methylglyoxal degradation V in an organism or community that the file does not name
Subsystem of filtered-Reactions.tbl (DriesClose/Validation-PaRMMoSaHN), a genome-scale metabolic model of an organism or community that the file does not name. It holds 5 reactions and 5 genes.

- NADP + Lactaldehyde <-> H+ + NADPH + 2-Oxopropanal in the cytosol. lactaldehyde:NADP+ oxidoreductase (EC 1.1.1.283), encoded by HFBJIN_19080. KEGG R02260; MetaNetX MNXR101010.
- H2O + NAD + 2-Oxopropanal -> 2 H+ + Pyruvate + NADH in the cytosol. Pyruvaldehyde:NAD+ oxidoreductase (EC 1.2.1.22), encoded by HFBJIN_04055 or HFBJIN_11770 or HFBJIN_13430 or HFBJIN_25270. KEGG R00203; MetaNetX MNXR106430.
- H+ + NADPH + 2-Oxopropanal -> NADP + L-Lactaldehyde in the cytosol. (S)-Lactaldehyde:NADP+ oxidoreductase (EC 1.1.1.283), encoded by HFBJIN_19080. KEGG R02260; MetaNetX MNXR101010.
- H2O + NAD + L-Lactaldehyde -> 2 H+ + NADH + L-Lactate in the cytosol. (S)-lactaldehyde:NAD+ oxidoreductase (EC 1.2.1.21), encoded by HFBJIN_04055 or HFBJIN_11770 or HFBJIN_13430 or HFBJIN_25270. KEGG R01446; MetaNetX MNXR101018.
- NADP + D-Lactaldehyde <-> H+ + NADPH + 2-Oxopropanal in the cytosol. lactaldehyde:NADP+ oxidoreductase (EC 1.1.1.283), encoded by HFBJIN_19080.

Genes: HFBJIN_04055, HFBJIN_11770, HFBJIN_13430, HFBJIN_25270, HFBJIN_19080